C5-Branched dibasic acid metabolism in an organism or community that the file does not name
Subsystem of model_Cauris2020 (icakin/Candidas), a genome-scale metabolic model of an organism or community that the file does not name. It holds 5 reactions and 5 genes.

- C00002_ATP + C00010_CoA + C00490_Itaconate <-> C00008_ADP + C00531_Itaconyl-CoA + C00009_Orthophosphate in the mitochondria. ATP + Itaconate + CoA <=> ADP + Orthophosphate + Itaconyl-CoA (EC 6.2.1.5), encoded by XP_025335122.1. KEGG R02404.
- C06030_Methyloxaloacetate <-> C00109_2-Oxobutanoate + C00011 in the peroxisome. Methyloxaloacetate <=> 2-Oxobutanoate + CO2 (EC 4.1.1.112), encoded by XP_025336739.1. KEGG R00995.
- C06033_Parapyruvate <-> 2 C00022_Pyruvate in the peroxisome. Parapyruvate <=> 2 Pyruvate (EC 4.1.3.17), no gene assigned. KEGG R00008.
- 2 C00022_Pyruvate -> C06010_(S)-2-Acetolactate + C00011 in the cytoplasmic. 2 Pyruvate => CO2 + (S)-2-Acetolactate (EC 2.2.1.6), encoded by XP_025338499.1 or XP_025339501.1. KEGG R00226.
- C00004_NADH + C00080_H+ + C00109_2-Oxobutanoate + C00011 <-> C00003_NAD+ + C06032_D-erythro-3-Methylmalate in the cytoplasmic. 2-Oxobutanoate + CO2 + NADH + H+ <=> D-erythro-3-Methylmalate + NAD+ (EC 1.1.1.85), encoded by XP_025335475.1. KEGG R00994.